iCHO2441 (HamedRst/GEM-engine): Oxidative Phosphorylation
Organism: an organism or community that the file does not name
8 reactions and 130 genes.
The model file names no subsystems; reactions are grouped by the subsystem or pathway that their identifiers have in BiGG, VMH, KEGG or MetaCyc, so a group may be only a fragment of its pathway.

reaction | equation | compartment | EC | gene rule | PMID
ATPS4m: ATP synthase (four protons for one ATP) | ADP(3-) [mitochondrion] + phosphate [mitochondrion] + 4 H+ [cytosol] -> 3 H+ [mitochondrion] + H2O [mitochondrion] + ATP(4-) [mitochondrion] | several | 3.6.3.14 | 100770431 and 100763024 and 100760824 and 100766108 and 3979188 and 100774535 and (100772366 or 100771114 or 100752739 or 100754380) and 100771541 and 100766302 and 103160361 and (100757815 or 100769978) and 100756936 and 3979187 and 100770122 and 100754752 and 100768179 and 100770018 and 100762406 and 100768179 | -
FADH2ETC: Complex II reaction for respiratory chain | FADH2 + ubiquinone-10 -> FAD + Ubiquinol-10 | mitochondrion | - | 100758144 and 100753078 and 100763190 | -
NADH2_u10m: NADH dehydrogenase, mitochondrial | 5 H+ [mitochondrion] + NADH(2-) [mitochondrion] + ubiquinone-10 [mitochondrion] -> NAD(1-) [mitochondrion] + 4 H+ [cytosol] + Ubiquinol-10 [mitochondrion] | several | - | 100773563 and 100761333 and 100689361 and 100762893 and 100767451 and 100689328 and 100762129 and 100766880 and 100757306 and 100754681 and 100772543 and 100754222 and 100760870 and 100773999 and 103160345 and 100766693 and 100774095 and 103162917 and 100761076 and 100770445 and 100765445 and 100768067 and 100757431 and 100768936 and 100755007 and 100770644 and 100770742 and 100756458 and 100757242 and 100752642 and 100750797 and 100757916 and 100754039 and 100764988 and 100755890 and 100757245 and 100754444 and 100766442 and 100755602 and 100764109 and 100770579 and 100768089 and 100751523 and 100759795 and 100775032 and 3979183 and 3979184 and 3979190 and 3979178 and 3979179 and 3979180 and 3979181 and 100765100 and 100759795 and 100754223 | -
PPAm: inorganic diphosphatase | H2O + Diphosphate(3-) -> H+ + 2 phosphate | mitochondrion | 3.6.1.1 | 100756805 | -
TRDR: thioredoxin reductase (NADPH) | H+ + NADPH(-4) + Oxidized thioredoxin -> NADP(-3) + Reduced thioredoxin | cytosol | 1.6.4.5, 1.8.1.9 | 100771594 or 100770105 | -
CYOOm2: cytochrome c oxidase, mitochondrial Complex IV | 8 H+ [mitochondrion] + O2 [mitochondrion] + 4 Ferrocytochrome C [mitochondrion] -> 2 H2O [mitochondrion] + 4 H+ [cytosol] + 4 Ferricytochrome c [mitochondrion] | several | 1.9.3.1 | 100770670 and 100759281 and 100756398 and 100761903 and 100767351 and 100763079 and 100758725 and 100766959 and 100768321 and 100757022 and 100773890 and 100756540 and 100761465 and 100764866 and 100766809 and 100766611 and 100767292 and 100769017 and 100774785 and 100772471 and 100753143 and 100758878 and 100764001 and 100765757 and 100755207 and 100768457 and 100759549 and 100751499 and 100772782 and 100756118 and 100762701 and 100757101 and 3979185 and 3979186 and 3979189 | -
CYOR_u10m: ubiquinol-10 cytochrome c reductase, Complex III | 2 H+ [mitochondrion] + 2 Ferricytochrome c [mitochondrion] + Ubiquinol-10 [mitochondrion] -> 4 H+ [cytosol] + ubiquinone-10 [mitochondrion] + 2 Ferrocytochrome C [mitochondrion] | several | - | 100750822 and 100759002 and 100762374 and 100763175 and 100766032 and 100766805 and 100768142 and (100771461 or 100765588) and 100774773 and 3979182 and 100751590 and 100773531 | -
CYOOm3: cytochrome c oxidase, mitochondrial Complex IV | 7.92 H+ [mitochondrion] + O2 [mitochondrion] + 4 Ferrocytochrome C [mitochondrion] -> 1.96 H2O [mitochondrion] + 4 H+ [cytosol] + 4 Ferricytochrome c [mitochondrion] + 0.02 superoxide [mitochondrion] | several | - | 100770670 and 100759281 and 100756398 and 100761903 and 100767351 and 100763079 and 100758725 and 100766959 and 100768321 and 100757022 and 100773890 and 100756540 and 100761465 and 100764866 and 100766809 and 100766611 and 100767292 and 100769017 and 100774785 and 100772471 and 100753143 and 100758878 and 100764001 and 100765757 and 100755207 and 100768457 and 100759549 and 100751499 and 100772782 and 100756118 and 100762701 and 100757101 and 3979185 and 3979186 and 3979189 | -

Genes: 100770431, 100763024, 100760824, 100766108, 3979188, 100774535, 100772366, 100771114, 100752739, 100754380, 100771541, 100766302, 103160361, 100757815, 100769978, 100756936, 3979187, 100770122, 100754752, 100768179, 100770018, 100762406, 100770670, 100759281, 100756398, 100761903, 100767351, 100763079, 100758725, 100766959, 100768321, 100757022, 100773890, 100756540, 100761465, 100764866, 100766809, 100766611, 100767292, 100769017, 100774785, 100772471, 100753143, 100758878, 100764001, 100765757, 100755207, 100768457, 100759549, 100751499, 100772782, 100756118, 100762701, 100757101, 3979185, 3979186, 3979189, 100750822, 100759002, 100762374, 100763175, 100766032, 100766805, 100768142, 100771461, 100765588, 100774773, 3979182, 100751590, 100773531, 100758144, 100753078, 100763190, 100773563, 100761333, 100689361, 100762893, 100767451, 100689328, 100762129, 100766880, 100757306, 100754681, 100772543, 100754222, 100760870, 100773999, 103160345, 100766693, 100774095, 103162917, 100761076, 100770445, 100765445, 100768067, 100757431, 100768936, 100755007, 100770644, 100770742, 100756458, 100757242, 100752642, 100750797, 100757916, 100754039, 100764988, 100755890, 100757245, 100754444, 100766442, 100755602, 100764109, 100770579, 100768089, 100751523, 100759795, 100775032, 3979183, 3979184, 3979190, 3979178, 3979179, 3979180, 3979181, 100765100, 100754223, 100756805, 100771594, 100770105